Alanine, aspartate and glutamate metabolism in Companilactobacillus kimchiensis
Subsystem of Lactobacillus kimchiensis strain DSM 24716 (Tjmoutinho/Lactobacillus), a genome-scale metabolic model of Companilactobacillus kimchiensis. It holds 10 reactions and 14 genes.
The model file names no subsystems; reactions are grouped by the subsystem or pathway that their identifiers have in BiGG, VMH, KEGG or MetaCyc, so a group may be only a fragment of its pathway.

reaction | equation | compartment | EC | gene rule | PMID
rxn00509_c: Succinate-semialdehyde:NADP+ oxidoreductase | H2O + NADP + 4-Oxobutanoate => NADPH + Succinate + 2 H+ | cytosol | 1.2.1.16, 1.2.1.79 | 993692_._3_._peg_._1311 | -
rxn00345_c: N-Acetyl-L-aspartate amidohydrolase | H2O + N-Acetyl-L-aspartate <=> Acetate + L-Aspartate | cytosol | 3.5.1.15 | 993692_._3_._peg_._646 | -
rxn00340_c: L-Aspartate:ammonia ligase (AMP-forming) | ATP + NH3 + L-Aspartate => PPi + AMP + 2 H+ + L-Asparagine | cytosol | 6.3.1.1, 6.3.5.4 | 993692_._3_._peg_._863 | -
rxn00260_c: L-Aspartate:2-oxoglutarate aminotransferase | 2-Oxoglutarate + L-Aspartate <=> L-Glutamate + Oxaloacetate | cytosol | 2.6.1.1 | 993692_._3_._peg_._1557 or 993692_._3_._peg_._2344 or 993692_._3_._peg_._2385 or 993692_._3_._peg_._2567 or 993692_._3_._peg_._353 or 993692_._3_._peg_._860 | -
rxn00187_c: L-Glutamate:ammonia ligase (ADP-forming) | ATP + NH3 + L-Glutamate => ADP + Phosphate + L-Glutamine + H+ | cytosol | 6.3.1.2 | 993692_._3_._peg_._2371 | -
rxn00184_c: L-Glutamate:NADP+ oxidoreductase (deaminating) | H2O + NADP + L-Glutamate <=> NADPH + NH3 + 2-Oxoglutarate + H+ | cytosol | 1.4.1.3, 1.4.1.4 | 993692_._3_._peg_._1073 | -
rxn01434_c: L-Citrulline:L-aspartate ligase (AMP-forming) | ATP + L-Aspartate + Citrulline <=> PPi + AMP + 2 H+ + L-Argininosuccinate | cytosol | 6.3.4.5 | 993692_._3_._peg_._717 | -
rxn00802_c: 2-(Nomega-L-arginino)succinate arginine-lyase (fumarate-forming) | L-Argininosuccinate <=> L-Arginine + Fumarate | cytosol | 4.3.2.1 | 993692_._3_._peg_._716 | -
rxn00508_c: Succinate-semialdehyde:NAD+ oxidoreductase | H2O + NAD + 4-Oxobutanoate => NADH + Succinate + 2 H+ | cytosol | 1.2.1.16, 1.2.1.24 | 993692_._3_._peg_._1311 | -
rxn00113_c: Carbon-dioxide:ammonia ligase (ADP-forming,carbamate-phosphorylating) | H2O + 2 ATP + CO2 + NH3 <=> 2 ADP + Phosphate + 3 H+ + Carbamoylphosphate | cytosol | 6.3.4.16, 6.3.4.16- | 993692_._3_._peg_._1409 | -

Genes: 993692_._3_._peg_._1311, 993692_._3_._peg_._716, 993692_._3_._peg_._646, 993692_._3_._peg_._863, 993692_._3_._peg_._2371, 993692_._3_._peg_._1409, 993692_._3_._peg_._1073, 993692_._3_._peg_._1557, 993692_._3_._peg_._2344, 993692_._3_._peg_._2385, 993692_._3_._peg_._2567, 993692_._3_._peg_._353, 993692_._3_._peg_._860, 993692_._3_._peg_._717